One subsystem of Microcystis_aeruginosa_PCC_9807_net_KBase_model (jackmeersman/ComputationalBiologyResearch), a genome-scale metabolic model of Microcystis aeruginosa PCC 9807: 3 reactions and 3 genes.
The model file names no subsystems; reactions are grouped by the subsystem or pathway that their identifiers have in BiGG, VMH, KEGG or MetaCyc, so a group may be only a fragment of its pathway.

reaction | equation | compartment | EC | gene rule | PMID
5,6-dihydro-5-fluorouracil amidohydrolase | H2O + 5-Fluorodihydrouracil ⇌ H+ + 2-Fluoro-3-ureidopropionic acid | cytosol_0 | 3.5.2.2 | kb|g.24954.CDS.848 | -
5 fluorouridine monophosphate diphosphate phospho alpha D ribosyl transferase | PRPP + 5-FU ⇌ PPi + 5-Fluorouridine monophosphate | cytosol_0 | 2.4.2.10 | kb|g.24954.CDS.595 | -
5'-deoxy-5-fluorocytidine aminohydrolase | H2O + H+ + 5'-Deoxy-5-fluorocytidine ⇌ NH3 + Doxifluridine | cytosol_0 | 3.5.4.5 | kb|g.24954.CDS.1243 | -

Genes: kb|g.24954.CDS.848, kb|g.24954.CDS.595, kb|g.24954.CDS.1243

Subsystem: Drug metabolism - other enzymes